One subsystem of P3_G8 (Mvgnu/glyclact), a genome-scale metabolic model of an organism or community that the file does not name: 16 reactions and 23 genes.
The model file names no subsystems; reactions are grouped by the subsystem or pathway that their identifiers have in BiGG, VMH, KEGG or MetaCyc, so a group may be only a fragment of its pathway.

- Butanol + NADP+ => Butanal + H+ + NADPH in the cytosol. Alcohol dehydrogenase (butanol) NADP depnedent (EC 1.1.1.-, 1.1.1.1, 1.1.1.188, 1.1.1.2, 1.1.1.21), no gene assigned.
- Butanal + H+ + NADH <=> 1-Butanol + NAD+ in the cytosol. Butanol synthase (EC 1.1.1.-), encoded by MAJGOJGM_00105 or MAJGOJGM_01426 or MAJGOJGM_02773 or MAJGOJGM_03175 or MAJGOJGM_03219 or MAJGOJGM_05773.
- Butanal + H+ + NADPH => 1-Butanol + NADP+ in the cytosol. Butanol synthase (NADPH) (EC 1.1.1.-, 1.1.1.1, 1.1.1.188, 1.1.1.2, 1.1.1.21), encoded by MAJGOJGM_01426.
- (R)-3-Hydroxybutanoate + NAD+ <=> Acetoacetate + H+ + NADH in the cytosol. 3-HYDROXYBUTYRATE-DEHYDROGENASE-RXN (EC 1.1.1.30), encoded by MAJGOJGM_01787.
- R R 2 3 Butanediol + NAD+ <=> R Acetoin + H+ + NADH in the cytosol. R R  butanediol dehydrogenase (EC 1.1.1.4), encoded by MAJGOJGM_02114 or MAJGOJGM_05179.
- R Acetoin + NAD+ => Diacetyl + H+ + NADH in the cytosol. Acetoin dehydrogenase (EC 1.1.1.303), encoded by MAJGOJGM_03075 or MAJGOJGM_03297 or MAJGOJGM_06869.
- Diacetyl + NADH + H+ => R Acetoin + NAD+ in the cytosol. ACTD_1, encoded by MAJGOJGM_01439.
- R Acetoin + NADP+ => Diacetyl + H+ + NADPH in the cytosol. Acetoin dehydrogenase, encoded by MAJGOJGM_03075 or MAJGOJGM_06869.
- Diacetyl + NADH + H+ => S-acetoin + NAD+ in the cytosol. SAOR, encoded by MAJGOJGM_01439.
- Acetaldehyde + Acetyl-CoA + H+ + NADH <=> S-acetoin + CoA + NAD+ in the cytosol. AAAN, encoded by MAJGOJGM_01644.
- CO2 + H2O <=> H+ + Bicarbonate in the cytosol. HCO3 equilibration reaction (EC 4.2.1.1), encoded by MAJGOJGM_02059 or MAJGOJGM_02640 or MAJGOJGM_06699 (can also be spontaneous).
- Hydroxymethylglutaryl CoA => Acetoacetate + Acetyl-CoA in the cytosol. HMGL_2, encoded by MAJGOJGM_01055 or MAJGOJGM_01957 or MAJGOJGM_04161 or MAJGOJGM_05538 or MAJGOJGM_05925.
- Crotonoyl-CoA + H+ + NADPH => Butanoyl-CoA + NADP+ in the cytosol. T2ECR, encoded by MAJGOJGM_00053.
- Butanoyl-CoA + H+ + NADPH => Butanal + CoA + NADP+ in the cytosol. BNOCA, encoded by MAJGOJGM_01426.
- Butanoyl-CoA + H+ + NADH => Butanal + CoA + NAD+ in the cytosol. Butyryl-coA reductase (NADH) (EC 1.2.1.10, 1.2.1.57, 1.2.1.87), encoded by MAJGOJGM_01426.
- 4 H+ + Vinylacetyl-CoA <=> Crotonyl-CoA in the cytosol. VACOAI_2, no gene assigned.

Genes: MAJGOJGM_01644, MAJGOJGM_03075, MAJGOJGM_03297, MAJGOJGM_06869, MAJGOJGM_01439, MAJGOJGM_01787, MAJGOJGM_01426, MAJGOJGM_02114, MAJGOJGM_05179, MAJGOJGM_00105, MAJGOJGM_02773, MAJGOJGM_03175, MAJGOJGM_03219, MAJGOJGM_05773, MAJGOJGM_02059, MAJGOJGM_02640, MAJGOJGM_06699, MAJGOJGM_01055, MAJGOJGM_01957, MAJGOJGM_04161, MAJGOJGM_05538, MAJGOJGM_05925, MAJGOJGM_00053

Subsystem: Butanoate metabolism